Beta-alanine metabolism in Escherichia coli DEC12C
Subsystem of AGORA2 Escherichia coli DEC12C, a genome-scale metabolic model of Escherichia coli DEC12C, version 2.01. It holds 8 reactions and 17 genes.

- 4-Aminobutanal + H2O + NAD+ -> 4-Aminobutanoate + 2 H+ + NADH in the cytosol. Aminobutyraldehyde Dehydrogenase (EC 1.2.1.-, 1.2.1.19, 1.2.1.3), encoded by (WP_000115948.1 or WP_000183978.1 or WP_000153502.1) or BC87_RS15750 or (WP_001289165.1 or BC87_RS04880 or WP_000799956.1) or BC87_RS15880.
- 4-Aminobutanal + H2O + NADP+ <-> 4-Aminobutanoate + 2 H+ + NADPH in the cytosol. 4-Aminobutyraldehyde:nad[c]+ oxidoreductase (EC 1.2.1.3), encoded by WP_000153502.1 or WP_000183978.1 or WP_000115948.1.
- L-aspartate + H+ -> beta-alanine + CO2 in the cytosol. Aspartate 1-Decarboxylase (EC 4.1.1.11, 4.1.1.15), encoded by 868193.3.629.peg.
- Anserine + H2O <-> 3-Methylhistidine + beta-alanine in the cytosol. beta-Alanyl-N(pai)-methyl-L-histidine hydrolase, encoded by WP_000444561.1.
- beta-Alanopine + H2O + NAD+ <-> beta-alanine + H+ + NADH + Pyruvate in the cytosol. N-(D-1-carboxyethyl)-beta-alanine:NAD+ oxidoreductase(beta-alanine-forming), encoded by BC87_RS22965 or WP_000624375.1.
- H2O + N-Acetyl-beta-alanine <-> Acetate + beta-alanine in the cytosol. N-Acetyl-beta-alanine amidohydrolase, encoded by WP_001298738.1 or BC87_RS19670 or WP_000271153.1.
- beta-Alanyl-CoA <-> H+ + Ammonium + acryloyl-CoA(4-) in the cytosol. beta-Alanyl-CoA cmmonia-lyase, encoded by WP_001230081.1 or BC87_RS02095.
- beta-Aminopropion aldehyde + H2O + NAD+ -> beta-alanine + 2 H+ + NADH in the cytosol. Beta-Aminopropion Aldehyde:NAD+ Oxidoreductase, encoded by (WP_000115948.1 or WP_000183978.1 or WP_000153502.1) or BC87_RS15880.

Genes: WP_000115948.1, WP_000183978.1, WP_000153502.1, BC87_RS15750, WP_001289165.1, BC87_RS04880, WP_000799956.1, BC87_RS15880, 868193.3.629.peg, WP_001230081.1, BC87_RS02095, WP_000444561.1, BC87_RS22965, WP_000624375.1, WP_001298738.1, BC87_RS19670, WP_000271153.1